One subsystem of KBase model GCF_000940845.1, a genome-scale metabolic model of Propionibacterium freudenreichii subsp. freudenreichii: 33 reactions and 24 genes.
The model file names no subsystems; reactions are grouped by the subsystem or pathway that their identifiers have in BiGG, VMH, KEGG or MetaCyc, so a group may be only a fragment of its pathway.

1. Uroporphyrinogen I carboxy-lyase, EC 4.1.1.37
   4 H+ + UroporphyrinogenI <-> 4 CO2 + CoproporphyrinogenI  (cytosol)
   Genes: RM25_RS08890
   KEGG R04972

2. S-Adenosyl-L-methionine:precorrin-4 C20-methyltransferase, EC 2.1.1.130
   S-Adenosyl-L-methionine + Precorrin 2 <-> S-Adenosyl-homocysteine + H+ + Precorrin 3A  (cytosol)
   Genes: cobI [RM25_RS03590]
   KEGG R03948

3. S-Adenosyl-L-methionine:precorrin-3B C17-methyltransferase, EC 2.1.1.131
   S-Adenosyl-L-methionine + Precorrin 3B <-> S-Adenosyl-homocysteine + 2 H+ + Precorrin 4  (cytosol)
   Genes: cobJ [RM25_RS03600]
   KEGG R05180

4. precorrin-3B C17-methyltransferase, EC 2.1.1.131
   S-Adenosyl-L-methionine + Cobalt-precorrin 3 <-> S-Adenosyl-homocysteine + Cobalt-precorrin 4  (cytosol)
   Genes: cobJ [RM25_RS03600]
   KEGG R05809

5. 5-aminolevulinate hydro-lyase (adding 5-aminolevulinate and cyclizing; porphobilinogen-forming), EC 4.2.1.24
   2 5-Aminolevulinate -> 2 H2O + H+ + Porphobilinogen  (cytosol)
   Genes: hemB [RM25_RS08870]
   KEGG R00036

6. porphobilinogen:(4-[2-carboxyethyl]-3-[carboxymethyl]pyrrol-2-yl)methyltransferase (hydrolysing), EC 2.5.1.61, 4.3.1.8
   H2O + 4 Porphobilinogen -> 4 NH3 + Hydroxymethylbilane  (cytosol)
   Genes: hemC [RM25_RS08895]
   KEGG R00084

7. Hydroxymethylbilane hydro-lyase(cyclizing), EC 4.2.1.75
   Hydroxymethylbilane <-> H2O + UroporphyrinogenIII  (cytosol)
   Genes: RM25_RS09440
   KEGG R03165

8. Uroporphyrinogen-III carboxy-lyase, EC 4.1.1.37
   4 H+ + UroporphyrinogenIII <-> 4 CO2 + CoproporphyrinogenIII  (cytosol)
   Genes: RM25_RS08890
   KEGG R03197

9. Coproporphyrinogen:oxygen oxidoreductase(decarboxylating), EC 1.3.3.3
   O2 + 2 H+ + CoproporphyrinogenIII <-> 2 H2O + 2 CO2 + ProtoporphyrinogenIX  (cytosol)
   Genes: hemW [RM25_RS04080]
   KEGG R03220

10. Protoporphyrinogen-IX:oxygen oxidoreductase, EC 1.3.3.4
   3 O2 + 2 ProtoporphyrinogenIX <-> 6 H2O + 2 Protoporphyrin  (cytosol)
   Genes: hemG [RM25_RS08880]
   KEGG R03222

11. protoheme ferro-lyase (protoporphyrin-forming), EC 4.99.1.1
   Protoporphyrin + Fe2+ <-> Heme + 2 H+  (cytosol)
   Genes: hemH [RM25_RS08875]
   KEGG R00310

12. L-threonine-O-3-phosphate carboxy-lyase, EC 4.1.1.81
   H+ + L-Threonine phosphate -> CO2 + (R)-1-Aminopropan-2-yl phosphate  (cytosol)
   Genes: RM25_RS04755
   KEGG R06530

13. adenosylcobyric acid:(R)-1-aminopropan-2-yl phosphate ligase, EC 6.3.1.10
   ATP + (R)-1-Aminopropan-2-yl phosphate + Adenosylcobyric acid <-> ADP + Phosphate + H+ + Adenosyl cobinamide phosphate  (cytosol)
   Genes: cbiB [RM25_RS04770]
   KEGG R06529

14. Adenosyl cobinamide kinase, EC 2.7.1.156
   ATP + Adenosyl cobinamide <-> ADP + H+ + Adenosyl cobinamide phosphate  (cytosol)
   Genes: cobU [RM25_RS04750]
   KEGG R05221

15. Adenosyl cobinamide phosphate guanyltransferase, EC 2.7.7.62
   GTP + Adenosyl cobinamide phosphate <-> PPi + H+ + Adenosylcobinamide-GDP  (cytosol)
   Genes: cobU [RM25_RS04750]
   KEGG R05222

16. Adenosylcobalamin 5'-phosphate synthase, EC 2.7.8.26
   alpha-Ribazole + Adenosylcobinamide-GDP <-> H+ + GMP + Calomide  (cytosol)
   Genes: RM25_RS04745
   KEGG R05223

17. rxn04413, EC 2.7.1.156
   GTP + Adenosyl cobinamide <-> GDP + H+ + Adenosyl cobinamide phosphate  (cytosol)
   Genes: cobU [RM25_RS04750]
   KEGG R06558

18. (S)-4-Amino-5-oxopentanoate 4,5-aminomutase, EC 5.4.3.8
   5-Aminolevulinate <-> L-Glutamate1-semialdehyde  (cytosol)
   Genes: RM25_RS09040 and hemL [RM25_RS08855]
   KEGG R02272

19. L-glutamate-semialdehyde: NADP+ oxidoreductase(L-glutamyl-tRNA(Glu)-forming), EC 1.2.1.70
   NADPH + H+ + L-Glutamyl-tRNA-Glu <-> NADP + L-Glutamate1-semialdehyde + tRNA-Glu  (cytosol)
   Genes: RM25_RS08900
   KEGG R04109

20. L-Glutamate:tRNA(Glu) ligase (AMP-forming), EC 6.1.1.17, 6.1.1.24
   ATP + L-Glutamate + tRNA-Glu -> PPi + AMP + H+ + L-Glutamyl-tRNA-Glu  (cytosol)
   Genes: gltX [RM25_RS02595]
   KEGG R05578

21. precorrin-8X methylmutase, EC 5.4.1.2, 5.4.99.60
   2 H+ + Cobalt-precorrin 8 <-> Cobyrinate  (cytosol)
   Genes: RM25_RS03615
   KEGG R05814

22. cob(II)yrinic acid-a,c-diamide:FMN oxidoreductase, EC 1.16.8.1
   FMNH2 + 2 Cob(II)yrinate diamide <-> FMN + 3 H+ + 2 Cob(I)yrinate diamide  (cytosol)
   Genes: bluB [RM25_RS02940]
   KEGG R05218

23. ATP:cob(I)yrinic acid-a,c-diamide Cobeta-adenosyltransferase, EC 2.5.1.17
   ATP + H+ + Cob(I)yrinate diamide <-> Triphosphate + Adenosyl cobyrinate diamide  (cytosol)
   Genes: cobO [RM25_RS04760]
   KEGG R05220

24. ATP:cobinamide Cobeta-adenosyltransferase, EC 2.5.1.17
   ATP + H+ + Cobinamide <-> Triphosphate + Adenosyl cobinamide  (cytosol)
   Genes: cobO [RM25_RS04760]
   KEGG R07268

25. adenosylcobyric acid:(R)-1-aminopropan-2-ol ligase (ADP-forming), EC 6.3.1.10
   ATP + 1-Aminopropan-2-ol + Adenosylcobyric acid <-> ADP + Phosphate + H+ + Adenosyl cobinamide  (cytosol)
   Genes: cbiB [RM25_RS04770]
   KEGG R07302

26. adenosylcobyric acid synthase (glutamine-hydrolysing), EC 6.3.5.10
   4 H2O + 4 ATP + 4 L-Glutamine + Adenosyl cobyrinate diamide <-> 4 ADP + 4 Phosphate + 4 L-Glutamate + 4 H+ + Adenosylcobyric acid  (cytosol)
   Genes: RM25_RS04765
   KEGG R05225

27. Fe(II):oxygen oxidoreductase, EC 1.16.3.1
   O2 + 4 H+ + 4 Fe2+ <-> 2 H2O + 4 fe3  (cytosol)
   Genes: RM25_RS01300 and RM25_RS11185
   KEGG R00078

28. Nicotinate-nucleotide:dimethylbenzimidazole phospho-D-ribosyltransferase, EC 2.4.2.21
   Nicotinate ribonucleotide + Dimethylbenzimidazole <-> H+ + Niacin + alpha-Ribazole 5'-phosphate  (cytosol)
   Genes: bluB [RM25_RS02940]
   KEGG R04148

29. alpha-ribazole 5-phosphate phosphatase, EC 3.1.3.73
   H2O + alpha-Ribazole 5'-phosphate -> Phosphate + alpha-Ribazole  (cytosol)
   KEGG R04594

30. Precorrin 8X 11,12-methylmutase, EC 5.4.1.2, 5.4.99.61
   3 H+ + Precorrin 8 <-> Hydrogenobyrinate  (cytosol)
   Genes: RM25_RS03615
   KEGG R05177

31. S-Adenosyl-L-methionine:uroporphyrin-III C-methyltransferase, EC 1.3.1.76
   NAD + Precorrin 2 -> NADH + 2 H+ + Sirohydrochlorin  (cytosol)
   KEGG R03947

32. sirohydrochlorin cobalt-lyase, EC 4.99.1.3
   Co2+ + Sirohydrochlorin <-> 2 H+ + Cobalt-precorrin 2  (cytosol)
   Genes: RM25_RS03605
   KEGG R05807

33. S-Adenosyl-L-methionine:uroporphyrin-III C-methyltransferase, EC 4.99.1.4
   Sirohydrochlorin + Fe2+ -> 2 H+ + Siroheme  (cytosol)
   KEGG R02864

Subsystem: Porphyrin and chlorophyll metabolism